SRR9220337.asm1 (Gibbons-Lab/2021_microbiome_course_data): Cofactor and Prosthetic Group Metabolism
Organism: an organism or community that the file does not name
22 reactions and 28 genes.
The model file names no subsystems; reactions are grouped by the subsystem or pathway that their identifiers have in BiGG, VMH, KEGG or MetaCyc, so a group may be only a fragment of its pathway.

reaction | equation | compartment | EC | gene rule | PMID
Alkaline phosphatase (Dihydroneopterin) | 2-Amino-4-hydroxy-6-(erythro-1,2,3-trihydroxypropyl)dihydropteridine triphosphate + 3 H2O -> Dihydroneopterin + 2 H+ + 3 Phosphate | cytosol | - | k141_578_11 | -
GTP cyclohydrolase II | GTP + 3 H2O -> 2 5 Diamino 6 hydroxy 4 5 phosphoribosylamino pyrimidine + Formate + 2 H+ + Diphosphate | cytosol | - | k141_237_50 | -
ATP:GTP 3'-diphosphotransferase | ATP + GTP -> AMP + Guanosine 3'-diphosphate 5'-triphosphate + H+ | cytosol | 2.7.6.5 | k141_285_71 | -
Hydroxymethylpyrimidine kinase (ATP) | 4-Amino-5-hydroxymethyl-2-methylpyrimidine + ATP -> 4-Amino-2-methyl-5-phosphomethylpyrimidine + ADP + H+ | cytosol | - | k141_780_59 | -
6-hydroxymethyl-dihydropterin pyrophosphokinase | 6-hydroxymethyl dihydropterin + ATP -> 6-hydroxymethyl-dihydropterin pyrophosphate + AMP + H+ | cytosol | - | k141_624_122 | -
Lipoate-ATP adenylate transferase | ATP + H+ + Lipoate -> Lipoyl-AMP + Diphosphate | cytosol | - | k141_688_30 | -
Nicotinamide ribonucleotide phosphohydrolase | H2O + NMN -> Phosphate + N Ribosylnicotinamide | cytosol | - | k141_32_2 | -
Purine-nucleoside phosphorylase | Phosphate + N Ribosylnicotinamide <-> Nicotinamide + Alpha-D-Ribose 1-phosphate + H+ | cytosol | - | k141_688_32 | -
Nucleotide phosphatase | Nicotinate D-ribonucleoside + Phosphate <-> Nicotinate + Alpha-D-Ribose 1-phosphate + H+ | cytosol | - | k141_688_32 | -
Pantothenate synthase | Beta-Alanine + ATP + (R)-Pantoate -> AMP + (R)-Pantothenate + Diphosphate + H+ | cytosol | - | k141_624_113 | -
Phosphopantothenate-cysteine ligase | D-4'-Phosphopantothenate + CTP + L-Cysteine -> N-((R)-4-Phosphopantothenoyl)-L-cysteine + CMP + Diphosphate + H+ | cytosol | - | k141_285_102 | -
Pyridoxal kinase | ATP + Pyridoxal -> ADP + Pyridoxal 5'-phosphate + H+ | cytosol | - | k141_780_59 | -
Riboflavin synthase | 4-(1-D-Ribitylamino)-5-aminouracil + 3,4-dihydroxy-2-butanone 4-phosphate -> 6,7-Dimethyl-8-(1-D-ribityl)lumazine + 2 H2O + Phosphate | cytosol | - | k141_578_42 | -
Staphyloferrin A Mediated Iron Acquisition | Fe2+ + Staphyloferrin A <-> Iron bound extracellular staphyloferrin A | extracellular space | - | k141_642_7 and k141_642_9 and k141_710_2 | -
Staphyloferrin B Mediated Iron Acquisition | Fe2+ + Staphyloferrin B <-> Iron bound extracellular staphyloferrin B | extracellular space | - | k141_642_7 and k141_642_9 and k141_710_2 | -
Superoxide dismutase | 2 Superoxide anion + 2 H+ -> Hydrogen peroxide + O2 | cytosol | - | k141_29_29 | -
Hydrogen peroxide reductase (thioredoxin) | Hydrogen peroxide + Reduced thioredoxin -> 2 H2O + Oxidized thioredoxin | cytosol | 1.11.1.15, 1.11.1.16 | k141_642_25 or k141_647_69 or k141_685_15 or (k141_232_110 and k141_232_6) or (k141_232_110 and k141_578_120) or (k141_232_110 and k141_647_69) or (k141_642_25 and k141_647_69) or (k141_642_25 and k141_685_15) or (k141_647_69 and k141_685_15) or (k141_232_6 and k141_642_25 and k141_642_26) or (k141_642_25 and k141_642_26 and k141_647_69) or (k141_642_25 and k141_647_69 and k141_685_15) | -
Thiazole phosphate synthesis | ATP + L-Cysteine + 1-deoxy-D-xylulose 5-phosphate + L-Tyrosine -> 4-Hydroxy-benzyl alcohol + 4-Methyl-5-(2-phosphoethyl)-thiazole + L-Alanine + AMP + CO2 + H2O + Diphosphate + H+ | cytosol | - | k141_232_58 | -
Uroporphyrinogen methyltransferase | 2 S-Adenosyl-L-methionine + Uroporphyrinogen III -> 2 S-Adenosyl-L-homocysteine + Dihydrosirohydrochlorin + H+ | cytosol | - | k141_103_31 | -
Glycine-cleavage complex | GcvH N6-(lipoyl)lysine + Glycine + H+ -> CO2 + S-Aminomethyldihydrolipoylprotein (gcvH) | cytosol | - | k141_687_40 and k141_687_41 | -
Glycine cleavage complex | S-Aminomethyldihydrolipoylprotein (gcvH) + 5,6,7,8-Tetrahydrofolate -> Dihydrolipolprotein (gcvH) + 5,10-Methylenetetrahydrofolate + Ammonium | cytosol | - | k141_687_41 and k141_687_42 | -
Glycine-cleavage complex | Dihydrolipolprotein (gcvH) + NAD+ <-> GcvH N6-(lipoyl)lysine + H+ + NADH | cytosol | - | k141_624_96 and k141_687_41 | -

Genes: k141_578_11, k141_687_40, k141_687_41, k141_687_42, k141_624_96, k141_237_50, k141_285_71, k141_780_59, k141_624_122, k141_688_30, k141_32_2, k141_688_32, k141_624_113, k141_285_102, k141_578_42, k141_642_7, k141_642_9, k141_710_2, k141_29_29, k141_642_25, k141_647_69, k141_685_15, k141_232_110, k141_232_6, k141_578_120, k141_642_26, k141_232_58, k141_103_31